One subsystem of AGORA2 Bacillus mycoides AH603, a genome-scale metabolic model of Bacillus mycoides AH603, version 2.01: 19 reactions and 10 genes.

1. alpha-amino acid:NAD+ oxidoreductase (deaminating)
   alpha-Amino acid + H2O + NAD+ <=> 2-Oxocarboxylate + NADH + Ammonium  (cytosol)
   Genes: BCERE0026_RS19460 or WP_002067067.1

2. Hydrolysis of L-alanyl-L-aspartate, EC 3.4.11.23
   L-alanyl-L-aspartate + H2O <=> L-alanine + L-aspartate  (cytosol)
   Genes: (BCERE0026_RS00615 or BCERE0026_RS07225 or BCERE0026_RS24960 or WP_002064555.1) or BCERE0026_RS23150 or (BCERE0026_RS19725 or BCERE0026_RS17325) or BCERE0026_RS27265
   MetaNetX MNXR63966

3. Hydrolysis of L-alanyl-L-glutamine, EC 3.4.11.23
   L-alanyl-L-glutamine + H2O <=> L-alanine + L-glutamine  (cytosol)
   Genes: (BCERE0026_RS00615 or BCERE0026_RS07225 or WP_002064555.1 or BCERE0026_RS24960) or BCERE0026_RS23150 or (BCERE0026_RS19725 or BCERE0026_RS17325) or BCERE0026_RS27265
   MetaNetX MNXR63967

4. Hydrolysis of L-alanyl-L-glutamate, EC 3.4.11.23
   L-alanyl-L-glutamate + H2O <=> L-alanine + L-glutamate  (cytosol)
   Genes: (BCERE0026_RS00615 or BCERE0026_RS07225 or BCERE0026_RS24960 or WP_002064555.1) or BCERE0026_RS23150 or (BCERE0026_RS17325 or BCERE0026_RS19725) or BCERE0026_RS27265
   MetaNetX MNXR46338

5. Hydrolysis of L-alanylglycine, EC 3.4.11.23
   L-alanylglycine + H2O <=> L-alanine + Glycine  (cytosol)
   Genes: (BCERE0026_RS24960 or WP_002064555.1 or BCERE0026_RS07225 or BCERE0026_RS00615) or BCERE0026_RS23150 or (BCERE0026_RS19725 or BCERE0026_RS17325) or BCERE0026_RS27265
   MetaNetX MNXR63968

6. Hydrolysis of L-alanyl-L-histidine, EC 3.4.11.23
   L-alanyl-L-histidine + H2O <=> L-alanine + L-histidine  (cytosol)
   Genes: (WP_002064555.1 or BCERE0026_RS24960 or BCERE0026_RS00615 or BCERE0026_RS07225) or BCERE0026_RS23150 or (BCERE0026_RS17325 or BCERE0026_RS19725) or BCERE0026_RS27265
   MetaNetX MNXR63969

7. Hydrolysis of L-alanyl-L-leucine, EC 3.4.11.23
   L-alanyl-L-leucine + H2O <=> L-alanine + L-leucine  (cytosol)
   Genes: (BCERE0026_RS07225 or BCERE0026_RS00615 or WP_002064555.1 or BCERE0026_RS24960) or BCERE0026_RS23150 or (BCERE0026_RS17325 or BCERE0026_RS19725) or BCERE0026_RS27265
   MetaNetX MNXR14387

8. Hydrolysis of L-alanyl-L-threonine, EC 3.4.11.23
   L-alanyl-L-threonine + H2O <=> L-alanine + L-threonine  (cytosol)
   Genes: (WP_002064555.1 or BCERE0026_RS24960 or BCERE0026_RS07225 or BCERE0026_RS00615) or BCERE0026_RS23150 or (BCERE0026_RS17325 or BCERE0026_RS19725) or BCERE0026_RS27265
   MetaNetX MNXR80879

9. Hydrolysis of L-methionyl-L-alanine, EC 3.4.11.23
   H2O + L-methionyl-L-alanine <=> L-alanine + L-methionine  (cytosol)
   Genes: (BCERE0026_RS07225 or BCERE0026_RS00615 or WP_002064555.1 or BCERE0026_RS24960) or BCERE0026_RS23150 or (BCERE0026_RS19725 or BCERE0026_RS17325) or BCERE0026_RS27265
   MetaNetX MNXR80876

10. Hydrolysis of Glycyl-L-methionine, EC 3.4.11.23
   Glycyl-L-methionine + H2O <=> Glycine + L-methionine  (cytosol)
   Genes: (WP_002064555.1 or BCERE0026_RS24960 or BCERE0026_RS07225 or BCERE0026_RS00615) or BCERE0026_RS23150 or (BCERE0026_RS17325 or BCERE0026_RS19725) or BCERE0026_RS27265
   MetaNetX MNXR63965

11. Hydrolysis of Glycyl-L-asparagine, EC 3.4.11.23
   Glycyl-L-asparagine + H2O <=> L-asparagine + Glycine  (cytosol)
   Genes: (BCERE0026_RS07225 or BCERE0026_RS00615 or BCERE0026_RS24960 or WP_002064555.1) or BCERE0026_RS23150 or (BCERE0026_RS19725 or BCERE0026_RS17325) or BCERE0026_RS27265
   MetaNetX MNXR63971

12. Hydrolysis of Glycyl-L-aspartate, EC 3.4.11.23
   Glycyl-L-aspartate + H2O <=> L-aspartate + Glycine  (cytosol)
   Genes: (BCERE0026_RS24960 or WP_002064555.1 or BCERE0026_RS00615 or BCERE0026_RS07225) or BCERE0026_RS23150 or (BCERE0026_RS19725 or BCERE0026_RS17325) or BCERE0026_RS27265
   MetaNetX MNXR63975

13. Hydrolysis of Glycyl-L-glutamine, EC 3.4.11.23
   Glycyl-L-glutamine + H2O <=> L-glutamine + Glycine  (cytosol)
   Genes: (BCERE0026_RS07225 or BCERE0026_RS00615 or BCERE0026_RS24960 or WP_002064555.1) or BCERE0026_RS23150 or (BCERE0026_RS17325 or BCERE0026_RS19725) or BCERE0026_RS27265
   MetaNetX MNXR63972

14. Hydrolysis of Glycyl-L-glutamate, EC 3.4.11.23
   Glycyl-L-glutamate + H2O <=> L-glutamate + Glycine  (cytosol)
   Genes: (BCERE0026_RS07225 or BCERE0026_RS00615 or BCERE0026_RS24960 or WP_002064555.1) or BCERE0026_RS23150 or (BCERE0026_RS19725 or BCERE0026_RS17325) or BCERE0026_RS27265
   MetaNetX MNXR63973

15. Hydrolysis of Glycylleucine, EC 3.4.11.2
   Glycylleucine + H2O <=> Glycine + L-leucine  (cytosol)
   Genes: (WP_002064555.1 or BCERE0026_RS24960 or BCERE0026_RS00615 or BCERE0026_RS07225) or BCERE0026_RS23150 or (BCERE0026_RS17325 or BCERE0026_RS19725) or BCERE0026_RS27265
   MetaNetX MNXR100349

16. Hydrolysis of Glycylphenylalanine, EC 3.4.11.2
   Glycylphenylalanine + H2O <=> Glycine + L-phenylalanine  (cytosol)
   Genes: (BCERE0026_RS00615 or BCERE0026_RS07225 or WP_002064555.1 or BCERE0026_RS24960) or BCERE0026_RS23150 or (BCERE0026_RS19725 or BCERE0026_RS17325) or BCERE0026_RS27265
   MetaNetX MNXR100357

17. Hydrolysis of Prolylglycine, EC 3.4.13.18
   Glycylproline + H2O <=> Glycine + L-proline  (cytosol)
   Genes: (WP_002064555.1 or BCERE0026_RS24960 or BCERE0026_RS00615 or BCERE0026_RS07225) or BCERE0026_RS23150 or (BCERE0026_RS17325 or BCERE0026_RS19725) or BCERE0026_RS27265
   MetaNetX MNXR100360

18. Hydrolysis of Glycyl-L-tyrosine, EC 3.4.11.23
   Glycyl-L-tyrosine + H2O <=> Glycine + L-tyrosine  (cytosol)
   Genes: (BCERE0026_RS00615 or BCERE0026_RS07225 or BCERE0026_RS24960 or WP_002064555.1) or BCERE0026_RS23150 or (BCERE0026_RS17325 or BCERE0026_RS19725) or BCERE0026_RS27265
   MetaNetX MNXR29607

19. Gly-Cys aminopeptidase
   Gly-Cys + H2O => L-cysteine + Glycine  (cytosol)
   Genes: (BCERE0026_RS00615 or BCERE0026_RS07225 or BCERE0026_RS24960 or WP_002064555.1) or BCERE0026_RS23150 or (BCERE0026_RS19725 or BCERE0026_RS17325) or BCERE0026_RS27265
   MetaNetX MNXR29604

Genes: BCERE0026_RS19460, WP_002067067.1, BCERE0026_RS00615, BCERE0026_RS07225, BCERE0026_RS24960, WP_002064555.1, BCERE0026_RS23150, BCERE0026_RS19725, BCERE0026_RS17325, BCERE0026_RS27265

Subsystem: Peptide metabolism